One subsystem of EMBL GEMs Bilophila wadsworthia ATCC 49260, a genome-scale metabolic model of Bilophila wadsworthia ATCC 49260: 5 reactions and 9 genes.
The model file names no subsystems; reactions are grouped by the subsystem or pathway that their identifiers have in BiGG, VMH, KEGG or MetaCyc, so a group may be only a fragment of its pathway.

1. Quinon:iron(III) oxidoreductase
   2 Fe3+ [extracellular space] + Ubiquinol [cytosol] → 2 Fe2+ [extracellular space] + 2 H+ [extracellular space] + Ubiquinone [cytosol]

2. Hydrogenase (menaquinone8: 2 protons)
   2 H+ [cytosol] + H2 [cytosol] + Menaquinone 8 [cytosol] → Menaquinol 8 [cytosol] + 2 H+ [extracellular space]
   Genes: WP_029435626.1 and WP_029435627.1 and WP_029435628.1

3. NADH dehydrogenase
   3 H+ [cytosol] + NADH [cytosol] + Ubiquinone [cytosol] → NAD+ [cytosol] + 2 H+ [extracellular space] + Ubiquinol [cytosol]
   Genes: WP_005024727.1 or WP_029434344.1 or WP_029436748.1

4. Rubredoxin oxidoreductase
   NADH + 2 Rubredoxin oxidized → H+ + NAD+ + 2 Rubredoxin reduced  (cytosol)
   Genes: rd and WP_029436083.1

5. Rubredoxin oxygen reductase
   4 H+ + O2 + 4 Rubredoxin reduced → 2 H2O + 4 Rubredoxin oxidized  (cytosol)
   Genes: WP_005029635.1 and rd

Subsystem: Energy Metabolism